(5Z)-dodec-5-enoate biosynthesis II in Lactiplantibacillus plantarum WCFS1
Subsystem of LPL_RA7 (Devlin-Moyer/macaw), a genome-scale metabolic model of Lactiplantibacillus plantarum WCFS1. It holds 3 reactions and 3 genes.

reaction | equation | compartment | EC | gene rule | PMID
trans-2-decenoyl-ACP isomerase;trans-2-decenoyl-[acyl-carrier-protein] isomerase;trans-2-decenoyl-[acyl-carrier protein] isomerase;(2E)-dec-2-enoyl-[acp] isomerase | O-(S-2E-decenoylpantetheine-4'-phosphoryl)-L-serine residue <-> Cis-delta-3-decenoyl-ACPs | system | 5.3.3.14 | lp_1670 | -
beta-keto-cis-Delta5-dodecenoyl-[acp] synthase;(5Z)-3-oxo-dodec-5-enoyl-[acp] synthase | Cis-delta-3-decenoyl-ACPs + Malonyl-acyl-carrierprotein- + H+ -> Acyl carrier protein + CO2 + O-[S-3-oxo-(5Z-dodecenoylpantetheine)-4'-phosphoryl]-L-serine residue | system | 2.3.1.179, 2.3.1.41 | lp_1675 | 11566998
cis-Delta5-dodecenoyl-[acp]:NAD+ oxidoreductase | NADH + H+ + O-[S-(2E,5Z-dodecadienoylpantetheine)-4'-phosphoryl]-L-serine residue -> Cis-Delta5-dodecenoyl-ACPs + NAD+ | system | 1.3.1.9 | lp_1681 | -

Genes: lp_1670, lp_1681, lp_1675